NAD biosynthesis from 2-amino-3-carboxymuconate semialdehyde in an organism or community that the file does not name
Subsystem of Mada106 (Talon-Jost/SynCom), a genome-scale metabolic model of an organism or community that the file does not name. It holds 5 reactions and 3 genes.

1. ATP:nicotinamide-nucleotide adenylyltransferase (rxn00105_c0), EC 2.7.7.18
   ATP + Nicotinamide ribonucleotide <-> PPi + NAD  (cytosol)
   Genes: gnl_DSMZ_unitig_0_quiver_consensus_1111379_1111933
   KEGG R00137; MetaNetX MNXR95841

2. Nicotinate-nucleotide:pyrophosphate phosphoribosyltransferase (carboxylating) (rxn02402_c0), EC 2.4.2.19
   H+ + PRPP + Quinolinate -> PPi + CO2 + Nicotinate ribonucleotide  (cytosol)
   KEGG R03348; MetaNetX MNXR101980

3. ATP:nicotinamide-nucleotide adenylyltransferase (rxn02155_c0), EC 2.7.7.18
   ATP + Nicotinate ribonucleotide <-> PPi + Deamido-NAD  (cytosol)
   Genes: gnl_DSMZ_unitig_0_quiver_consensus_1111379_1111933
   KEGG R03005; MetaNetX MNXR101978

4. deamido-NAD+:ammonia ligase (AMP-forming) (rxn00138_c0), EC 6.3.5.1
   NH3 + ATP + Deamido-NAD -> PPi + 2 H+ + NAD + AMP  (cytosol)
   Genes: gnl_DSMZ_unitig_0_quiver_consensus_2399074_2400039 or gnl_DSMZ_unitig_0_quiver_consensus_3006259_3008349
   KEGG R00189; MetaNetX MNXR101897

5. Deamido-NAD+:L-glutamine amido-ligase (AMP-forming) (rxn00190_c0), EC 6.3.5.1
   H2O + ATP + L-Glutamine + Deamido-NAD -> PPi + 2 H+ + NAD + L-Glutamate + AMP  (cytosol)
   Genes: gnl_DSMZ_unitig_0_quiver_consensus_3006259_3008349
   KEGG R00257; MetaNetX MNXR97678

Genes: gnl_DSMZ_unitig_0_quiver_consensus_1111379_1111933, gnl_DSMZ_unitig_0_quiver_consensus_2399074_2400039, gnl_DSMZ_unitig_0_quiver_consensus_3006259_3008349